Metabolic pathways - Psychrobacter alimentarius (part 4 of 7)
KEGG pathway pali01100
Organism: Psychrobacter alimentarius (Prokaryotes > Bacteria > other Gammaproteobacteria > Psychrobacter)
Genes are placed on KEGG's reference pathway by orthology. The organism may not use every step.

Riboflavin biosynthesis, plants and bacteria, GTP => riboflavin/FMN/FAD (module M00125, partly present):
1. GTP <=> 2,5-Diamino-6-(5-phospho-D-ribosylamino)pyrimidin-4(3H)-one. GTP + 4 H2O <=> Formate + 2,5-Diamino-6-(5-phospho-D-ribosylamino)pyrimidin-4(3H)-one + 2 Orthophosphate (R00425, EC 3.5.4.25). Catalysed by GTP cyclohydrolase II: A3K91_0282; 3,4-dihydroxy 2-butanone 4-phosphate synthase / GTP cyclohydrolase II: A3K91_0122.
2. 2,5-Diamino-6-(5-phospho-D-ribosylamino)pyrimidin-4(3H)-one <=> 5-Amino-6-(5'-phosphoribosylamino)uracil. 2,5-Diamino-6-(5-phospho-D-ribosylamino)pyrimidin-4(3H)-one + H2O <=> 5-Amino-6-(5'-phosphoribosylamino)uracil + Ammonia (R03459, EC 3.5.4.26). Catalysed by diaminohydroxyphosphoribosylaminopyrimidine deaminase / 5-amino-6-(5-phosphoribosylamino)uracil reductase: A3K91_2730.
3. 5-Amino-6-(5'-phosphoribosylamino)uracil <=> 5-Amino-6-(5'-phospho-D-ribitylamino)uracil. 5-Amino-6-(5'-phospho-D-ribitylamino)uracil + NADP+ <=> 5-Amino-6-(5'-phosphoribosylamino)uracil + NADPH + H+ (R03458, EC 1.1.1.193). Catalysed by diaminohydroxyphosphoribosylaminopyrimidine deaminase / 5-amino-6-(5-phosphoribosylamino)uracil reductase: A3K91_2730.
4. 5-Amino-6-(5'-phospho-D-ribitylamino)uracil <=> 5-Amino-6-(1-D-ribitylamino)uracil. Reaction R07280. No gene is listed for this step.
5. New starting compound: D-Ribulose 5-phosphate <=> L-3,4-Dihydroxybutan-2-one 4-phosphate. D-Ribulose 5-phosphate <=> L-3,4-Dihydroxybutan-2-one 4-phosphate + Formate (R07281, EC 4.1.99.12). Catalysed by 3,4-dihydroxy 2-butanone 4-phosphate synthase / GTP cyclohydrolase II: A3K91_0122.
6. 5-Amino-6-(1-D-ribitylamino)uracil + L-3,4-Dihydroxybutan-2-one 4-phosphate <=> 6,7-Dimethyl-8-(D-ribityl)lumazine. 5-Amino-6-(1-D-ribitylamino)uracil + L-3,4-Dihydroxybutan-2-one 4-phosphate <=> 6,7-Dimethyl-8-(D-ribityl)lumazine + 2 H2O + Orthophosphate (R04457, EC 2.5.1.78). Catalysed by 6,7-dimethyl-8-ribityllumazine synthase: A3K91_2637.
7. 6,7-Dimethyl-8-(D-ribityl)lumazine <=> Riboflavin. 2 6,7-Dimethyl-8-(D-ribityl)lumazine <=> Riboflavin + 5-Amino-6-(1-D-ribitylamino)uracil (R00066, EC 2.5.1.9). Catalysed by riboflavin synthase: A3K91_2729.
8. Riboflavin <=> FMN. ATP + Riboflavin <=> ADP + FMN (R00549, EC 2.7.1.26). Catalysed by riboflavin kinase / FMN adenylyltransferase: A3K91_2267.
9. FMN <=> FAD. ATP + FMN <=> Diphosphate + FAD (R00161, EC 2.7.7.2). Catalysed by riboflavin kinase / FMN adenylyltransferase: A3K91_2267.

Ubiquinone biosynthesis, prokaryotes, chorismate (+ polyprenyl-PP) => ubiquinol (module M00117, partly present):
1. Chorismate <=> 4-Hydroxybenzoate. 4-Hydroxybenzoate + Pyruvate <=> Chorismate (R01302, EC 4.1.3.40). Catalysed by chorismate lyase: A3K91_0363.
2. 4-Hydroxybenzoate + all-trans-Polyprenyl diphosphate <=> 4-Hydroxy-3-polyprenylbenzoate. all-trans-Polyprenyl diphosphate + 4-Hydroxybenzoate <=> 4-Hydroxy-3-polyprenylbenzoate + Diphosphate (R05000, EC 2.5.1.39). Catalysed by 4-hydroxybenzoate polyprenyltransferase: A3K91_2205.
3. 4-Hydroxy-3-polyprenylbenzoate <=> 2-Polyprenylphenol. Reaction R04985. No gene is listed for this step.
4. 2-Polyprenylphenol <=> 2-Polyprenyl-6-hydroxyphenol. 2-Polyprenylphenol + NADPH + H+ + Oxygen <=> 2-Polyprenyl-6-hydroxyphenol + NADP+ + H2O (R08768, EC 1.14.13.240). Catalysed by 2-polyprenylphenol 6-hydroxylase: A3K91_0695.
5. 2-Polyprenyl-6-hydroxyphenol <=> 2-Polyprenyl-6-methoxyphenol. 2-Polyprenyl-6-hydroxyphenol + S-Adenosyl-L-methionine <=> 2-Polyprenyl-6-methoxyphenol + S-Adenosyl-L-homocysteine (R08769, EC 2.1.1.222). Catalysed by 2-polyprenyl-6-hydroxyphenyl methylase / 3-demethylubiquinone-9 3-methyltransferase: A3K91_0158.
6. 2-Polyprenyl-6-methoxyphenol <=> 2-Methoxy-6-all-trans-polyprenyl-1,4-benzoquinol. 2-Polyprenyl-6-methoxyphenol + Oxygen <=> 2-Methoxy-6-all-trans-polyprenyl-1,4-benzoquinol + H2O (R12658, EC 1.14.13.-). Catalysed by 2-octaprenyl-6-methoxyphenol hydroxylase: A3K91_0694.
7. 2-Methoxy-6-all-trans-polyprenyl-1,4-benzoquinol <=> 5-Methoxy-2-methyl-3-(all-trans-polyprenyl)benzene-1,4-diol. S-Adenosyl-L-methionine + 2-Methoxy-6-all-trans-polyprenyl-1,4-benzoquinol <=> S-Adenosyl-L-homocysteine + 5-Methoxy-2-methyl-3-(all-trans-polyprenyl)benzene-1,4-diol (R09737, EC 2.1.1.201). Catalysed by demethylmenaquinone methyltransferase / 2-methoxy-6-polyprenyl-1,4-benzoquinol methylase: A3K91_1901.
8. 5-Methoxy-2-methyl-3-(all-trans-polyprenyl)benzene-1,4-diol <=> 3-Demethylubiquinol. 5-Methoxy-2-methyl-3-(all-trans-polyprenyl)benzene-1,4-diol + Reduced acceptor + Oxygen <=> 3-Demethylubiquinol + Acceptor + H2O (R12067, EC 1.14.99.60). Catalysed by 3-demethoxyubiquinol 3-hydroxylase: A3K91_0822.
9. 3-Demethylubiquinol <=> Ubiquinol. S-Adenosyl-L-methionine + 3-Demethylubiquinol <=> S-Adenosyl-L-homocysteine + Ubiquinol (R12657, EC 2.1.1.64). Catalysed by 2-polyprenyl-6-hydroxyphenyl methylase / 3-demethylubiquinone-9 3-methyltransferase: A3K91_0158.

C5 isoprenoid biosynthesis, non-mevalonate pathway (module M00096, partly present):
1. D-Glyceraldehyde 3-phosphate + Pyruvate <=> 1-Deoxy-D-xylulose 5-phosphate. Pyruvate + D-Glyceraldehyde 3-phosphate <=> 1-Deoxy-D-xylulose 5-phosphate + CO2 (R05636, EC 2.2.1.7). Catalysed by 1-deoxy-D-xylulose-5-phosphate synthase: A3K91_0283.
2. 1-Deoxy-D-xylulose 5-phosphate <=> 2-C-Methyl-D-erythritol 4-phosphate. 2-C-Methyl-D-erythritol 4-phosphate + NADP+ <=> 1-Deoxy-D-xylulose 5-phosphate + NADPH + H+ (R05688, EC 1.1.1.267). Catalysed by 1-deoxy-D-xylulose-5-phosphate reductoisomerase: A3K91_0800.
3. 2-C-Methyl-D-erythritol 4-phosphate <=> 4-(Cytidine 5'-diphospho)-2-C-methyl-D-erythritol. 2-C-Methyl-D-erythritol 4-phosphate + CTP <=> 4-(Cytidine 5'-diphospho)-2-C-methyl-D-erythritol + Diphosphate (R05633, EC 2.7.7.60). Catalysed by 2-C-methyl-D-erythritol 4-phosphate cytidylyltransferase: A3K91_2088.
4. 4-(Cytidine 5'-diphospho)-2-C-methyl-D-erythritol <=> 2-Phospho-4-(cytidine 5'-diphospho)-2-C-methyl-D-erythritol. 4-(Cytidine 5'-diphospho)-2-C-methyl-D-erythritol + ATP <=> 2-Phospho-4-(cytidine 5'-diphospho)-2-C-methyl-D-erythritol + ADP (R05634, EC 2.7.1.148). Catalysed by 4-diphosphocytidyl-2-C-methyl-D-erythritol kinase: A3K91_0217.
5. 2-Phospho-4-(cytidine 5'-diphospho)-2-C-methyl-D-erythritol <=> 2-C-Methyl-D-erythritol 2,4-cyclodiphosphate. 2-Phospho-4-(cytidine 5'-diphospho)-2-C-methyl-D-erythritol <=> 2-C-Methyl-D-erythritol 2,4-cyclodiphosphate + CMP (R05637, EC 4.6.1.12). Catalysed by 2-C-methyl-D-erythritol 2,4-cyclodiphosphate synthase: A3K91_1109.
6. 2-C-Methyl-D-erythritol 2,4-cyclodiphosphate <=> 1-Hydroxy-2-methyl-2-butenyl 4-diphosphate. 2-C-Methyl-D-erythritol 2,4-cyclodiphosphate + 2 Reduced ferredoxin <=> 1-Hydroxy-2-methyl-2-butenyl 4-diphosphate + H2O + 2 Oxidized ferredoxin (R08689, EC 1.17.7.1). Catalysed by (E)-4-hydroxy-3-methylbut-2-enyl-diphosphate synthase: A3K91_0743. Alternatively: 1-Hydroxy-2-methyl-2-butenyl 4-diphosphate + H2O + Oxidized flavodoxin <=> 2-C-Methyl-D-erythritol 2,4-cyclodiphosphate + Reduced flavodoxin (R10859, EC 1.17.7.3). Catalysed by (E)-4-hydroxy-3-methylbut-2-enyl-diphosphate synthase: A3K91_0743.
7. 1-Hydroxy-2-methyl-2-butenyl 4-diphosphate <=> Isopentenyl diphosphate. 1-Hydroxy-2-methyl-2-butenyl 4-diphosphate + 2 Reduced ferredoxin + 2 H+ <=> Isopentenyl diphosphate + 2 Oxidized ferredoxin + H2O (R05884, EC 1.17.7.4). Catalysed by 4-hydroxy-3-methylbut-2-en-1-yl diphosphate reductase: A3K91_2226.
8. Isopentenyl diphosphate <=> Dimethylallyl diphosphate. Reaction R01123. No gene is listed for this step.

Gluconeogenesis, oxaloacetate => fructose-6P (module M00003, partly present):
1. Oxaloacetate <=> Phosphoenolpyruvate. Reaction R00431 or R00726 or R00341. No gene is listed for this step.
2. Phosphoenolpyruvate <=> 2-Phospho-D-glycerate. 2-Phospho-D-glycerate <=> Phosphoenolpyruvate + H2O (R00658, EC 4.2.1.11). Catalysed by enolase 1/2/3: A3K91_2090.
3. 2-Phospho-D-glycerate <=> 3-Phospho-D-glycerate (R01518, EC 5.4.2.12). Catalysed by 2,3-bisphosphoglycerate-independent phosphoglycerate mutase: A3K91_1917.
4. 3-Phospho-D-glycerate <=> 3-Phospho-D-glyceroyl phosphate. Reaction R01512 (A3K91_1909), as in step 2 of module M00165.
5. 3-Phospho-D-glyceroyl phosphate <=> D-Glyceraldehyde 3-phosphate. Reaction R01061 (A3K91_0829, A3K91_2053), as in step 3 of module M00165.
6. D-Glyceraldehyde 3-phosphate <=> Glycerone phosphate. Reaction R01015 (A3K91_0083), as in step 4 of module M00165.
7. Glycerone phosphate + D-Glyceraldehyde 3-phosphate <=> D-Fructose 1,6-bisphosphate. Reaction R01068 (A3K91_0106, A3K91_1907), as in step 5 of module M00165.
8. D-Fructose 1,6-bisphosphate <=> D-Fructose 6-phosphate. Reaction R00762 (A3K91_0615), as in step 6 of module M00165.

Pentose phosphate pathway (Pentose phosphate cycle) (module M00004, partly present):
1. beta-D-Glucose 6-phosphate <=> D-Glucono-1,5-lactone 6-phosphate. Reaction R02736 or R10907. No gene is listed for this step.
2. D-Glucono-1,5-lactone 6-phosphate <=> 6-Phospho-D-gluconate. Reaction R02035. No gene is listed for this step.
3. 6-Phospho-D-gluconate <=> D-Ribulose 5-phosphate. Reaction R01528 or R10221. No gene is listed for this step.
4. D-Ribulose 5-phosphate <=> D-Xylulose 5-phosphate. Reaction R01529 (A3K91_2219), as in step 4 of module M00007.
5. From the product of step 3: D-Ribulose 5-phosphate <=> D-Ribose 5-phosphate. Reaction R01056 (A3K91_1470), as in step 5 of module M00007.
6. D-Ribose 5-phosphate + D-Xylulose 5-phosphate <=> Sedoheptulose 7-phosphate + D-Glyceraldehyde 3-phosphate. Reaction R01641 (A3K91_2067), as in step 3 of module M00007.
7. Sedoheptulose 7-phosphate + D-Glyceraldehyde 3-phosphate <=> D-Erythrose 4-phosphate + D-Fructose 6-phosphate. Reaction R08575 (A3K91_1174), as in step 2 of module M00007.
8. D-Erythrose 4-phosphate + D-Xylulose 5-phosphate <=> D-Fructose 6-phosphate + D-Glyceraldehyde 3-phosphate. Reaction R01067 (A3K91_2067), as in step 1 of module M00007.
9. D-Fructose 6-phosphate <=> alpha-D-Glucose 6-phosphate. alpha-D-Glucose 6-phosphate <=> D-Fructose 6-phosphate (R13199, EC 5.3.1.9). Catalysed by glucose-6-phosphate isomerase: A3K91_0146.
10. alpha-D-Glucose 6-phosphate <=> beta-D-Glucose 6-phosphate (R02739, EC 5.3.1.9). Catalysed by glucose-6-phosphate isomerase: A3K91_0146.

Formaldehyde assimilation, serine pathway (module M00346, partly present):
1. Glycine <=> L-Serine. 5,10-Methylenetetrahydrofolate + Glycine + H2O <=> Tetrahydrofolate + L-Serine (R00945, EC 2.1.2.1). Catalysed by glycine hydroxymethyltransferase: A3K91_0364.
2. L-Serine <=> Hydroxypyruvate. Reaction R00588. No gene is listed for this step.
3. Hydroxypyruvate <=> D-Glycerate. D-Glycerate + NAD+ <=> Hydroxypyruvate + NADH + H+ (R01388, EC 1.1.1.29). Catalysed by glycerate dehydrogenase: A3K91_2536.
4. D-Glycerate <=> 2-Phospho-D-glycerate. D-Glycerate + ATP <=> 2-Phospho-D-glycerate + ADP (R08572, EC 2.7.1.165). Catalysed by glycerate 2-kinase: A3K91_0980.
5. 2-Phospho-D-glycerate <=> Phosphoenolpyruvate. Reaction R00658 (A3K91_2090), as in step 2 of module M00003.
6. Phosphoenolpyruvate <=> Oxaloacetate. Reaction R00345 (A3K91_1260), as in step 3 of module M00173.
7. Oxaloacetate <=> (S)-Malate. Reaction R00342 (A3K91_2269), as in step 10 of module M00009.
8. (S)-Malate <=> L-Malyl-CoA. Reaction R01256. No gene is listed for this step.
9. L-Malyl-CoA <=> Glyoxylate. Reaction R00473. No gene is listed for this step.
10. Glyoxylate <=> Glycine. Reaction R00588. No gene is listed for this step.

De novo pyrimidine biosynthesis, glutamine (+ PRPP) => UMP (module M00051, partly present):
1. L-Glutamine <=> Carbamoyl phosphate. 2 ATP + L-Glutamine + HCO3- + H2O <=> 2 ADP + Orthophosphate + L-Glutamate + Carbamoyl phosphate (R00575, EC 6.3.5.5). Catalysed by carbamoyl-phosphate synthase large subunit: A3K91_1740; carbamoyl-phosphate synthase small subunit: A3K91_1739.
2. Carbamoyl phosphate <=> N-Carbamoyl-L-aspartate. Carbamoyl phosphate + L-Aspartate <=> Orthophosphate + N-Carbamoyl-L-aspartate (R01397, EC 2.1.3.2). Catalysed by aspartate carbamoyltransferase catalytic subunit: A3K91_0616.
3. N-Carbamoyl-L-aspartate <=> (S)-Dihydroorotate. (S)-Dihydroorotate + H2O <=> N-Carbamoyl-L-aspartate (R01993, EC 3.5.2.3). Catalysed by dihydroorotase: A3K91_0617, A3K91_2084.
4. (S)-Dihydroorotate <=> Orotate. (S)-Dihydroorotate + Quinone <=> Orotate + Hydroquinone (R01868, EC 1.3.5.2). Catalysed by dihydroorotate dehydrogenase: A3K91_1063.
5. Orotate + 5-Phospho-alpha-D-ribose 1-diphosphate <=> Orotidine 5'-phosphate. Orotidine 5'-phosphate + Diphosphate <=> Orotate + 5-Phospho-alpha-D-ribose 1-diphosphate (R01870, EC 2.4.2.10). Catalysed by orotate phosphoribosyltransferase: A3K91_2259.
6. Orotidine 5'-phosphate <=> UMP. Orotidine 5'-phosphate <=> UMP + CO2 (R00965, EC 4.1.1.23). Catalysed by orotidine-5'-phosphate decarboxylase: A3K91_0843.

Leucine degradation, leucine => acetoacetate + acetyl-CoA (module M00036, partly present):
1. L-Leucine <=> 4-Methyl-2-oxopentanoate. L-Leucine + 2-Oxoglutarate <=> 4-Methyl-2-oxopentanoate + L-Glutamate (R01090, EC 2.6.1.42). Catalysed by branched-chain amino acid aminotransferase: A3K91_1140.
2. 4-Methyl-2-oxopentanoate + Enzyme N6-(lipoyl)lysine => [Dihydrolipoyllysine-residue (2-methylpropanoyl)transferase] S-(3-methylbutanoyl)dihydrolipoyllysine. Reaction R07601 then R07602. No gene is listed for this step.
3. [Dihydrolipoyllysine-residue (2-methylpropanoyl)transferase] S-(3-methylbutanoyl)dihydrolipoyllysine <=> 3-Methylbutanoyl-CoA + Enzyme N6-(dihydrolipoyl)lysine. Reaction R04097. No gene is listed for this step.
4. Enzyme N6-(dihydrolipoyl)lysine <=> Enzyme N6-(lipoyl)lysine. Reaction R07618 (A3K91_0133, A3K91_1848), as in step 6 of module M00009.
5. From the product of step 3: 3-Methylbutanoyl-CoA <=> 3-Methylcrotonyl-CoA. 3-Methylbutanoyl-CoA + FAD <=> 3-Methylcrotonyl-CoA + FADH2 (R04095, EC 1.3.8.4, 1.3.8.7). Catalysed by acyl-CoA dehydrogenase: A3K91_1155, A3K91_1699; isovaleryl-CoA dehydrogenase: A3K91_0393.
6. 3-Methylcrotonyl-CoA <=> 3-Methylglutaconyl-CoA. ATP + 3-Methylcrotonyl-CoA + HCO3- <=> ADP + Orthophosphate + 3-Methylglutaconyl-CoA (R04138, EC 6.4.1.4). Catalysed by 3-methylcrotonyl-CoA carboxylase alpha subunit: A3K91_0391; 3-methylcrotonyl-CoA carboxylase beta subunit: A3K91_0389.
7. 3-Methylglutaconyl-CoA <=> (S)-3-Hydroxy-3-methylglutaryl-CoA. (S)-3-Hydroxy-3-methylglutaryl-CoA <=> 3-Methylglutaconyl-CoA + H2O (R02085, EC 4.2.1.18). Catalysed by methylglutaconyl-CoA hydratase: A3K91_0390.
8. (S)-3-Hydroxy-3-methylglutaryl-CoA <=> Acetoacetate. (S)-3-Hydroxy-3-methylglutaryl-CoA <=> Acetyl-CoA + Acetoacetate (R01360, EC 4.1.3.4). Catalysed by hydroxymethylglutaryl-CoA lyase: A3K91_0392.

Pyridoxal phosphate biosynthesis, erythrose-4P => pyridoxal-P (module M00124, partly present):
1. D-Erythrose 4-phosphate <=> 4-Phospho-D-erythronate. Reaction R01825. No gene is listed for this step.
2. 4-Phospho-D-erythronate <=> 2-Oxo-3-hydroxy-4-phosphobutanoate. 4-Phospho-D-erythronate + NAD+ <=> 2-Oxo-3-hydroxy-4-phosphobutanoate + NADH + H+ (R04210, EC 1.1.1.290). Catalysed by erythronate-4-phosphate dehydrogenase: A3K91_0344.
3. 2-Oxo-3-hydroxy-4-phosphobutanoate <=> O-Phospho-4-hydroxy-L-threonine. O-Phospho-4-hydroxy-L-threonine + 2-Oxoglutarate <=> 2-Oxo-3-hydroxy-4-phosphobutanoate + L-Glutamate (R05085, EC 2.6.1.52). Catalysed by phosphoserine aminotransferase: A3K91_1432.
4. O-Phospho-4-hydroxy-L-threonine <=> 2-Amino-3-oxo-4-phosphonooxybutyrate. O-Phospho-4-hydroxy-L-threonine + NAD+ <=> 2-Amino-3-oxo-4-phosphonooxybutyrate + NADH + H+ (R05681, EC 1.1.1.262). Catalysed by 4-hydroxythreonine-4-phosphate dehydrogenase: A3K91_1466.
5. 2-Amino-3-oxo-4-phosphonooxybutyrate <=> 3-Amino-2-oxopropyl phosphate. 2-Amino-3-oxo-4-phosphonooxybutyrate <=> 3-Amino-2-oxopropyl phosphate + CO2 (R07406, EC 1.1.1.262). Catalysed by 4-hydroxythreonine-4-phosphate dehydrogenase: A3K91_1466.
6. 3-Amino-2-oxopropyl phosphate <=> Pyridoxine phosphate. 3-Amino-2-oxopropyl phosphate + 1-Deoxy-D-xylulose 5-phosphate <=> Pyridoxine phosphate + Orthophosphate + 2 H2O (R05838, EC 2.6.99.2). Catalysed by pyridoxine 5-phosphate synthase: A3K91_0428.
7. Pyridoxine phosphate <=> Pyridoxal phosphate. Pyridoxine phosphate + Oxygen <=> Hydrogen peroxide + Pyridoxal phosphate (R00278, EC 1.4.3.5). Catalysed by pyridoxamine 5'-phosphate oxidase: A3K91_1545.

Thiamine biosynthesis, prokaryotes, AIR (+ DXP/tyrosine) => TMP/TPP (module M00127, partly present):
1. Sulfur-carrier protein <=> Adenylyl-[sulfur-carrier protein]. Reaction R07459. No gene is listed for this step.
2. Adenylyl-[sulfur-carrier protein] <=> Thiocarboxy-[sulfur-carrier protein]. Reaction R07461. No gene is listed for this step.
3. New starting compound: L-Tyrosine <=> Iminoglycine. Reaction R10246. No gene is listed for this step.
4. 1-Deoxy-D-xylulose 5-phosphate + Iminoglycine + Thiocarboxy-[sulfur-carrier protein] <=> 2-[(2R,5Z)-2-Carboxy-4-methylthiazol-5(2H)-ylidene]ethyl phosphate. 1-Deoxy-D-xylulose 5-phosphate + Iminoglycine + Thiocarboxy-[sulfur-carrier protein] <=> 2-[(2R,5Z)-2-Carboxy-4-methylthiazol-5(2H)-ylidene]ethyl phosphate + Sulfur-carrier protein + 2 H2O (R10247, EC 2.8.1.10). Catalysed by thiazole synthase: A3K91_0286.
5. 2-[(2R,5Z)-2-Carboxy-4-methylthiazol-5(2H)-ylidene]ethyl phosphate <=> 2-(2-Carboxy-4-methylthiazol-5-yl)ethyl phosphate. Reaction R09977. No gene is listed for this step.
6. New starting compound: Aminoimidazole ribotide <=> 4-Amino-2-methyl-5-(phosphooxymethyl)pyrimidine. Aminoimidazole ribotide + S-Adenosyl-L-methionine <=> 4-Amino-2-methyl-5-(phosphooxymethyl)pyrimidine + 5'-Deoxyadenosine + L-Methionine + Formate + CO (R03472, EC 4.1.99.17). Catalysed by phosphomethylpyrimidine synthase: A3K91_0108.
7. 4-Amino-2-methyl-5-(phosphooxymethyl)pyrimidine <=> 4-Amino-5-hydroxymethyl-2-methylpyrimidine diphosphate. ATP + 4-Amino-2-methyl-5-(phosphooxymethyl)pyrimidine <=> ADP + 4-Amino-5-hydroxymethyl-2-methylpyrimidine diphosphate (R04509, EC 2.7.4.7). Catalysed by hydroxymethylpyrimidine/phosphomethylpyrimidine kinase: A3K91_0210.
8. 4-Amino-5-hydroxymethyl-2-methylpyrimidine diphosphate + 2-(2-Carboxy-4-methylthiazol-5-yl)ethyl phosphate <=> Thiamin monophosphate. 4-Amino-5-hydroxymethyl-2-methylpyrimidine diphosphate + 2-(2-Carboxy-4-methylthiazol-5-yl)ethyl phosphate <=> Thiamin monophosphate + Diphosphate + CO2 (R10712, EC 2.5.1.3). Catalysed by thiamine-phosphate pyrophosphorylase: A3K91_1911.
9. Thiamin monophosphate <=> Thiamin diphosphate. ATP + Thiamin monophosphate <=> ADP + Thiamin diphosphate (R00617, EC 2.7.4.16). Catalysed by thiamine-monophosphate kinase: A3K91_2639.

Pantothenate biosynthesis, valine/L-aspartate => pantothenate (module M00119, partly present):
1. L-Valine <=> 3-Methyl-2-oxobutanoic acid. Reaction R01214 (A3K91_1140), as in step 5 of module M00019.
2. 3-Methyl-2-oxobutanoic acid <=> 2-Dehydropantoate. 5,10-Methylenetetrahydrofolate + 3-Methyl-2-oxobutanoic acid + H2O <=> Tetrahydrofolate + 2-Dehydropantoate (R01226, EC 2.1.2.11). Catalysed by 3-methyl-2-oxobutanoate hydroxymethyltransferase: A3K91_0153.
3. 2-Dehydropantoate <=> (R)-Pantoate. Reaction R02472. No gene is listed for this step.
4. New starting compound: L-Aspartate <=> beta-Alanine. L-Aspartate <=> beta-Alanine + CO2 (R00489, EC 4.1.1.11). Catalysed by aspartate 1-decarboxylase: A3K91_0213.
5. (R)-Pantoate + beta-Alanine <=> Pantothenate. ATP + (R)-Pantoate + beta-Alanine <=> AMP + Diphosphate + Pantothenate (R02473, EC 6.3.2.1). Catalysed by pantoate--beta-alanine ligase: A3K91_0154.

UDP-ManNAc3NAcA biosynthesis, UDP-GlcNAc => UDP-ManNAc3NAcA (module M01035, partly present):
1. UDP-N-acetyl-alpha-D-glucosamine <=> UDP-N-acetyl-2-amino-2-deoxy-D-glucuronate. UDP-N-acetyl-alpha-D-glucosamine + 2 NAD+ + H2O <=> UDP-N-acetyl-2-amino-2-deoxy-D-glucuronate + 2 NADH + 2 H+ (R00421, EC 1.1.1.136). Catalysed by UDP-N-acetyl-D-glucosamine/UDP-N-acetyl-D-galactosamine dehydrogenase: A3K91_0143, A3K91_0718.
2. UDP-N-acetyl-2-amino-2-deoxy-D-glucuronate <=> UDP-2-acetamido-2-deoxy-alpha-D-ribo-hex-3-uluronate. UDP-N-acetyl-2-amino-2-deoxy-D-glucuronate + NAD+ <=> UDP-2-acetamido-2-deoxy-alpha-D-ribo-hex-3-uluronate + NADH + H+ (R10140, EC 1.1.1.335). Catalysed by UDP-N-acetyl-2-amino-2-deoxyglucuronate dehydrogenase: A3K91_0139, A3K91_0719.
3. UDP-2-acetamido-2-deoxy-alpha-D-ribo-hex-3-uluronate <=> UDP-2-acetamido-3-amino-2,3-dideoxy-alpha-D-glucuronate. UDP-2-acetamido-2-deoxy-alpha-D-ribo-hex-3-uluronate + L-Glutamate <=> UDP-2-acetamido-3-amino-2,3-dideoxy-alpha-D-glucuronate + 2-Oxoglutarate (R10141, EC 2.6.1.98). Catalysed by UDP-2-acetamido-2-deoxy-ribo-hexuluronate aminotransferase: A3K91_0141, A3K91_0721.
4. UDP-2-acetamido-3-amino-2,3-dideoxy-alpha-D-glucuronate <=> UDP-2,3-diacetamido-2,3-dideoxy-alpha-D-glucuronate. Acetyl-CoA + UDP-2-acetamido-3-amino-2,3-dideoxy-alpha-D-glucuronate <=> CoA + UDP-2,3-diacetamido-2,3-dideoxy-alpha-D-glucuronate (R10100, EC 2.3.1.201). Catalysed by UDP-2-acetamido-3-amino-2,3-dideoxy-glucuronate N-acetyltransferase: A3K91_0720.
5. UDP-2,3-diacetamido-2,3-dideoxy-alpha-D-glucuronate <=> UDP-2,3-diacetamido-2,3-dideoxy-alpha-D-mannuronate. Reaction R09600. No gene is listed for this step.

Tyrosine biosynthesis, chorismate => HPP => tyrosine (module M00025, partly present):
1. Chorismate <=> Prephenate. Reaction R01715 (A3K91_1175), as in step 1 of module M00024.
2. Prephenate <=> 3-(4-Hydroxyphenyl)pyruvate. Prephenate + NAD+ <=> 3-(4-Hydroxyphenyl)pyruvate + CO2 + NADH + H+ (R01728, EC 1.3.1.12). Catalysed by cyclohexadieny/prephenate dehydrogenase / 3-phosphoshikimate 1-carboxyvinyltransferase: A3K91_1177.
3. 3-(4-Hydroxyphenyl)pyruvate <=> L-Tyrosine. L-Tyrosine + 2-Oxoglutarate <=> 3-(4-Hydroxyphenyl)pyruvate + L-Glutamate (R00734, EC 2.6.1.1, 2.6.1.57, 2.6.1.9). Catalysed by aspartate aminotransferase: A3K91_1890; aspartate aminotransferase: A3K91_0630; histidinol-phosphate aminotransferase: A3K91_1176, A3K91_2440; aromatic-amino-acid transaminase: A3K91_1203.

GABA (gamma-Aminobutyrate) shunt (module M00027, partly present):
1. L-Glutamate <=> 4-Aminobutanoate. Reaction R00261. No gene is listed for this step.
2. 4-Aminobutanoate <=> Succinate semialdehyde. 4-Aminobutanoate + 2-Oxoglutarate <=> Succinate semialdehyde + L-Glutamate (R01648, EC 2.6.1.19). Catalysed by 4-aminobutyrate aminotransferase / (S)-3-amino-2-methylpropionate transaminase / 5-aminovalerate transaminase: A3K91_1748.
3. Succinate semialdehyde <=> Succinate. Succinate semialdehyde + NAD+ + H2O <=> Succinate + NADH + H+ (R00713, EC 1.2.1.16). Catalysed by succinate-semialdehyde dehydrogenase / glutarate-semialdehyde dehydrogenase: A3K91_1238, A3K91_1749, A3K91_2077. Alternatively: Succinate semialdehyde + NADP+ + H2O <=> Succinate + NADPH + H+ (R00714, EC 1.2.1.16, 1.2.1.79). Catalysed by succinate-semialdehyde dehydrogenase / glutarate-semialdehyde dehydrogenase: A3K91_1238, A3K91_1749, A3K91_2077.

Methionine degradation (module M00035, partly present):
1. L-Methionine <=> S-Adenosyl-L-methionine. Orthophosphate + Diphosphate + S-Adenosyl-L-methionine <=> ATP + L-Methionine + H2O (R00177, EC 2.5.1.6). Catalysed by S-adenosylmethionine synthetase: A3K91_1723.
2. S-Adenosyl-L-methionine <=> S-Adenosyl-L-homocysteine. S-Adenosyl-L-methionine + DNA cytosine <=> S-Adenosyl-L-homocysteine + 5-Methylcytosine in DNA (R04858, EC 2.1.1.37). Catalysed by DNA (cytosine-5)-methyltransferase 1: A3K91_2609.
3. S-Adenosyl-L-homocysteine <=> L-Homocysteine. S-Adenosyl-L-homocysteine + H2O <=> Adenosine + L-Homocysteine (R00192, EC 3.13.2.1). Catalysed by adenosylhomocysteinase: A3K91_1446.
4. L-Serine + L-Homocysteine <=> L-Cystathionine. Reaction R01290. No gene is listed for this step.

C1-unit interconversion, prokaryotes (module M00140, partly present):
1. Tetrahydrofolate <=> 5,10-Methylenetetrahydrofolate. Reaction R00945 (A3K91_0364), as in step 1 of module M00346.
2. 5,10-Methylenetetrahydrofolate <=> 5,10-Methenyltetrahydrofolate. 5,10-Methylenetetrahydrofolate + NADP+ <=> 5,10-Methenyltetrahydrofolate + NADPH (R01220, EC 1.5.1.5). Catalysed by methylenetetrahydrofolate dehydrogenase (NADP+) / methenyltetrahydrofolate cyclohydrolase: A3K91_0733.
3. 5,10-Methenyltetrahydrofolate <=> 10-Formyltetrahydrofolate. 5,10-Methenyltetrahydrofolate + H2O <=> 10-Formyltetrahydrofolate + H+ (R01655, EC 3.5.4.9). Catalysed by methylenetetrahydrofolate dehydrogenase (NADP+) / methenyltetrahydrofolate cyclohydrolase: A3K91_0733.
4. 10-Formyltetrahydrofolate <=> Tetrahydrofolate. Reaction R00943. No gene is listed for this step.

Tyrosine degradation, tyrosine => homogentisate (module M00044, partly present):
1. L-Tyrosine <=> 3-(4-Hydroxyphenyl)pyruvate. Reaction R00734 (A3K91_1890, A3K91_0630, A3K91_1176, A3K91_2440, A3K91_1203), as in step 3 of module M00025.
2. 3-(4-Hydroxyphenyl)pyruvate <=> Homogentisate. 3-(4-Hydroxyphenyl)pyruvate + Oxygen <=> Homogentisate + CO2 (R02521, EC 1.13.11.27). Catalysed by 4-hydroxyphenylpyruvate dioxygenase: A3K91_1205.
3. Homogentisate <=> 4-Maleylacetoacetate. Reaction R02519. No gene is listed for this step.
4. 4-Maleylacetoacetate <=> 4-Fumarylacetoacetate. Reaction R03181. No gene is listed for this step.
5. 4-Fumarylacetoacetate <=> Acetoacetate + Fumarate. Acetoacetate + Fumarate <=> 4-Fumarylacetoacetate + H2O (R01364, EC 3.7.1.2). Catalysed by fumarylacetoacetase: A3K91_1202.

Isoleucine biosynthesis, pyruvate => 2-oxobutanoate (module M00535, partly present):
1. Pyruvate <=> (R)-2-Methylmalate. Reaction R07399. No gene is listed for this step.
2. (R)-2-Methylmalate <=> 2-Methylmaleate. (R)-2-Methylmalate <=> 2-Methylmaleate + H2O (R03896, EC 4.2.1.35). Catalysed by 3-isopropylmalate/(R)-2-methylmalate dehydratase large subunit: A3K91_0931; 3-isopropylmalate/(R)-2-methylmalate dehydratase small subunit: A3K91_0932.
3. 2-Methylmaleate <=> D-erythro-3-Methylmalate. 2-Methylmaleate + H2O <=> D-erythro-3-Methylmalate (R03898, EC 4.2.1.35). Catalysed by 3-isopropylmalate/(R)-2-methylmalate dehydratase large subunit: A3K91_0931; 3-isopropylmalate/(R)-2-methylmalate dehydratase small subunit: A3K91_0932.
4. D-erythro-3-Methylmalate <=> 2-Oxobutanoate. 2-Oxobutanoate + CO2 + NADH + H+ <=> D-erythro-3-Methylmalate + NAD+ (R00994, EC 1.1.1.85). Catalysed by 3-isopropylmalate dehydrogenase: A3K91_0934.

Assimilatory nitrate reduction, nitrate => ammonia (module M00531, partly present):
1. Nitrate <=> Nitrite. Nitrite + Acceptor + H2O <=> Nitrate + Reduced acceptor (R00798, EC 1.7.99.-). Catalysed by assimilatory nitrate reductase catalytic subunit: A3K91_1214.
2. Nitrite <=> Ammonia. Ammonia + 3 NAD+ + 2 H2O <=> Nitrite + 3 NADH + 3 H+ (R00787, EC 1.7.1.15, 1.7.1.4). Catalysed by nitrite reductase (NADH) large subunit: A3K91_1210; nitrite reductase (NADH) small subunit: A3K91_1209; nitrite reductase [NAD(P)H] large subunit: A3K91_1213. Alternatively: Ammonia + 3 NADP+ + 2 H2O <=> Nitrite + 3 NADPH + 3 H+ (R00789, EC 1.7.1.4). Catalysed by nitrite reductase [NAD(P)H] large subunit: A3K91_1213.

Fatty acid biosynthesis, initiation (module M00082, partly present):
1. Acetyl-CoA <=> Malonyl-CoA. ATP + Acetyl-CoA + HCO3- <=> ADP + Orthophosphate + Malonyl-CoA (R00742, EC 6.4.1.2). Catalysed by acetyl-CoA carboxylase, biotin carboxylase subunit: A3K91_1127, A3K91_1263; acetyl-CoA carboxylase carboxyl transferase subunit alpha: A3K91_0206; acetyl-CoA carboxylase carboxyl transferase subunit beta: A3K91_0552; acetyl-CoA carboxylase biotin carboxyl carrier protein: A3K91_1128, A3K91_1262, A3K91_1268.
2. Malonyl-CoA <=> Malonyl-[acyl-carrier protein]. Malonyl-CoA + Acyl-carrier protein <=> CoA + Malonyl-[acyl-carrier protein] (R01626, EC 2.3.1.39). Catalysed by [acyl-carrier-protein] S-malonyltransferase: A3K91_0598, A3K91_1686.
3. From the substrate of step 1: Acetyl-CoA <=> Acetyl-[acyl-carrier protein]. Reaction R01624. No gene is listed for this step.
4. Acetyl-[acyl-carrier protein] + Malonyl-[acyl-carrier protein] <=> Acetoacetyl-[acp]. Reaction R04355 (A3K91_2438, A3K91_2521), as in step 1 of module M00083.

Hydroxyproline degradation, trans-4-hydroxy-L-proline => 2-oxoglutarate (module M00948, partly present):
1. Hydroxyproline <=> cis-4-Hydroxy-D-proline (R03296, EC 5.1.1.8). Catalysed by 4-hydroxyproline epimerase: A3K91_1189.
2. cis-4-Hydroxy-D-proline <=> 1-Pyrroline-4-hydroxy-2-carboxylate. cis-4-Hydroxy-D-proline + Acceptor <=> 1-Pyrroline-4-hydroxy-2-carboxylate + Reduced acceptor (R11428, EC 1.5.99.-). Catalysed by D-hydroxyproline dehydrogenase: A3K91_1188.
3. 1-Pyrroline-4-hydroxy-2-carboxylate <=> 2,5-Dioxopentanoate. Reaction R02280. No gene is listed for this step.
4. 2,5-Dioxopentanoate <=> 2-Oxoglutarate. 2,5-Dioxopentanoate + NADP+ + H2O <=> 2-Oxoglutarate + NADPH + H+ (R00264, EC 1.2.1.26, 1.2.1.3). Catalysed by aldehyde dehydrogenase (NAD+): A3K91_1537, A3K91_2008, A3K91_2018; 2,5-dioxopentanoate dehydrogenase: A3K91_1988, A3K91_1995.

Guanine ribonucleotide degradation, GMP => Urate (module M00959, partly present):
1. GMP <=> Guanosine. GMP + H2O <=> Guanosine + Orthophosphate (R01227, EC 3.1.3.5). Catalysed by 5'-nucleotidase: A3K91_2506; 5'/3'-nucleotidase: A3K91_0751.
2. Guanosine <=> Guanine. Guanosine + Orthophosphate <=> Guanine + alpha-D-Ribose 1-phosphate (R02147, EC 2.4.2.1). Catalysed by purine-nucleoside/S-methyl-5'-thioadenosine phosphorylase / adenosine deaminase: A3K91_1093; purine/pyrimidine-nucleoside phosphorylase: A3K91_0077, A3K91_1734.
3. Guanine <=> Xanthine. Reaction R01676. No gene is listed for this step.
4. Xanthine <=> Urate. Reaction R02103 (A3K91_2157, A3K91_2158, A3K91_2159), as in step 7 of module M00958.

Thiamine salvage pathway, HMP/HET => TMP (module M00899, partly present):
1. 5-(2-Hydroxyethyl)-4-methylthiazole <=> 4-Methyl-5-(2-phosphooxyethyl)thiazole. Reaction R04448. No gene is listed for this step.
2. New starting compound: 4-Amino-5-hydroxymethyl-2-methylpyrimidine <=> 4-Amino-2-methyl-5-(phosphooxymethyl)pyrimidine. ATP + 4-Amino-5-hydroxymethyl-2-methylpyrimidine <=> ADP + 4-Amino-2-methyl-5-(phosphooxymethyl)pyrimidine (R03471, EC 2.7.1.49). Catalysed by hydroxymethylpyrimidine/phosphomethylpyrimidine kinase: A3K91_0210.
3. 4-Amino-2-methyl-5-(phosphooxymethyl)pyrimidine <=> 4-Amino-5-hydroxymethyl-2-methylpyrimidine diphosphate. Reaction R04509 (A3K91_0210), as in step 7 of module M00127.
4. 4-Amino-5-hydroxymethyl-2-methylpyrimidine diphosphate + 4-Methyl-5-(2-phosphooxyethyl)thiazole <=> Thiamin monophosphate. 4-Amino-5-hydroxymethyl-2-methylpyrimidine diphosphate + 4-Methyl-5-(2-phosphooxyethyl)thiazole <=> Diphosphate + Thiamin monophosphate (R03223, EC 2.5.1.3). Catalysed by thiamine-phosphate pyrophosphorylase: A3K91_1911.

C10-C20 isoprenoid biosynthesis, bacteria (module M00364, partly present):
1. Dimethylallyl diphosphate + Isopentenyl diphosphate <=> Geranyl diphosphate. Dimethylallyl diphosphate + Isopentenyl diphosphate <=> Diphosphate + Geranyl diphosphate (R01658, EC 2.5.1.1). Catalysed by farnesyl diphosphate synthase: A3K91_2473.
2. Geranyl diphosphate + Isopentenyl diphosphate <=> trans,trans-Farnesyl diphosphate. Geranyl diphosphate + Isopentenyl diphosphate <=> Diphosphate + trans,trans-Farnesyl diphosphate (R02003, EC 2.5.1.10). Catalysed by farnesyl diphosphate synthase: A3K91_2473.
3. trans,trans-Farnesyl diphosphate + Isopentenyl diphosphate <=> Geranylgeranyl diphosphate. Reaction R02061. No gene is listed for this step.
